Pathway: Polyketide sugar unit biosynthesis - Granulicella sp. 5B5
KEGG pathway grb00523
Organism: Granulicella sp. 5B5 (Prokaryotes > Bacteria > Acidobacteriota > Granulicella)
Projected from a reference pathway through KEGG orthologs, so not all of it need apply to this organism.
Only part of this genome's gene assignments is listed here.
Class: Metabolism > Metabolism of terpenoids and polyketides

dTDP-L-Rha biosynthesis, Glc-1P => dTDP-L-Rha (module M00793, complete in this genome):
(1) D-Glucose 1-phosphate => dTDP-glucose. dTTP + D-Glucose 1-phosphate <=> Diphosphate + dTDP-glucose (R02328, EC 2.7.7.24). Catalysed by glucose-1-phosphate thymidylyltransferase: rfbA (GOB94_10735).
(2) dTDP-glucose => dTDP-4-oxo-6-deoxy-D-glucose. dTDP-glucose <=> dTDP-4-oxo-6-deoxy-D-glucose + H2O (R06513, EC 4.2.1.46). Catalysed by dTDP-glucose 4,6-dehydratase: GOB94_06680, rfbB (GOB94_10740).
(3) dTDP-4-oxo-6-deoxy-D-glucose <=> dTDP-4-dehydro-beta-L-rhamnose (R06514, EC 5.1.3.13). Catalysed by dTDP-4-dehydrorhamnose 3,5-epimerase: rfbC (GOB94_10745).
(4) dTDP-4-dehydro-beta-L-rhamnose => dTDP-L-rhamnose. dTDP-L-rhamnose + NADP+ <=> dTDP-4-dehydro-beta-L-rhamnose + NADPH + H+ (R02777, EC 1.1.1.133). Catalysed by dTDP-4-dehydrorhamnose reductase: rfbD (GOB94_10715).

Further reactions:
* dTDP-6-deoxy-beta-L-talose <=> dTDP-L-rhamnose (R10279, EC 5.1.3.25). Catalysed by dTDP-L-rhamnose 4-epimerase: GOB94_10815.

Modules complete in this genome:
* dTDP-L-Rha biosynthesis, Glc-1P => dTDP-L-Rha (M00793)
